Transport in an organism or community that the file does not name (part 1 of 2)
Subsystem of GCF_009874135.1 (pascalaldo/bigg_models_data), a genome-scale metabolic model of an organism or community that the file does not name. It holds 124 reactions and 176 genes.
The model file names no subsystems; reactions are grouped by the subsystem or pathway that their identifiers have in BiGG, VMH, KEGG or MetaCyc, so a group may be only a fragment of its pathway.

1. 2  hydroxymethyl phenol transport inout via proton symport (2HXMPt6)
   2 Hydroxymethyl phenol [extracellular space] + H+ [extracellular space] <=> 2 Hydroxymethyl phenol [cytosol] + H+ [cytosol]
   MetaNetX MNXR94804

2. 2 Phosphoglycolate transport inout via proton symport (2PGLYCt6)
   2-Phosphoglycolate [extracellular space] + H+ [extracellular space] <=> 2-Phosphoglycolate [cytosol] + H+ [cytosol]
   MetaNetX MNXR94822

3. N-Acetyl-D-glucosamine transport via PEP:Pyr PTS (ACGApts)
   N-Acetyl-D-glucosamine [extracellular space] + Phosphoenolpyruvate [cytosol] => N-Acetyl-D-glucosamine 6-phosphate [cytosol] + Pyruvate [cytosol]
   Genes: CLOINNGCF_009874135_18870 or (CLOINNGCF_009874135_12735 and CLOINNGCF_009874135_15375) or (CLOINNGCF_009874135_11890 and CLOINNGCF_009874135_12735 and CLOINNGCF_009874135_15375)
   MetaNetX MNXR95253

4. Galactose transport via PTS (GALpts)
   D-Galactose [extracellular space] + Phosphoenolpyruvate [cytosol] <=> D-Galactose 6-phosphate [cytosol] + Pyruvate [cytosol]
   Genes: CLOINNGCF_009874135_12735 and CLOINNGCF_009874135_15375

5. Lactose transport via PEP:Pyr PTS (LACpts)
   Lactose [extracellular space] + Phosphoenolpyruvate [cytosol] <=> Lactose-6-phosphate [cytosol] + Pyruvate [cytosol]
   MetaNetX MNXR101001

6. Dipeptide transport via ABC system ala-gln (ALAGLNtr)
   Ala-Gln [extracellular space] + ATP [cytosol] + H2O [cytosol] => ADP [cytosol] + Ala-Gln [cytosol] + H+ [cytosol] + Phosphate [cytosol]

7. Dipeptide transport via ABC system ala-gly (ALAGLYtr)
   L-alanylglycine [extracellular space] + ATP [cytosol] + H2O [cytosol] => ADP [cytosol] + L-alanylglycine [cytosol] + H+ [cytosol] + Phosphate [cytosol]

8. Dipeptide transport via ABC system ala-his (ALAHIStr)
   Ala-His [extracellular space] + ATP [cytosol] + H2O [cytosol] => ADP [cytosol] + Ala-His [cytosol] + H+ [cytosol] + Phosphate [cytosol]

9. Dipeptide transport via ABC system ala-leu (ALALEUt)
   Ala-Leu [extracellular space] + ATP [cytosol] + H2O [cytosol] => ADP [cytosol] + Ala-Leu [cytosol] + H+ [cytosol] + Phosphate [cytosol]

10. Dipeptide transport via ABC system ala-thr (ALATHRtr)
   Ala-L-Thr-L [extracellular space] + ATP [cytosol] + H2O [cytosol] => ADP [cytosol] + Ala-L-Thr-L [cytosol] + H+ [cytosol] + Phosphate [cytosol]

11. L-alanine transport via ABC system (ALAabc)
   L-Alanine [extracellular space] + ATP [cytosol] + H2O [cytosol] => ADP [cytosol] + L-Alanine [cytosol] + H+ [cytosol] + Phosphate [cytosol]
   Genes: CLOINNGCF_009874135_02795 or CLOINNGCF_009874135_05405 or CLOINNGCF_009874135_05410 or CLOINNGCF_009874135_06780 or (CLOINNGCF_009874135_01430 and CLOINNGCF_009874135_01435 and CLOINNGCF_009874135_01440 and CLOINNGCF_009874135_01445 and CLOINNGCF_009874135_01450)
   MetaNetX MNXR95703

12. Arbutin transport via PEPPyr PTS (ARBTpts)
   Arbutin [extracellular space] + Phosphoenolpyruvate [cytosol] => Arbutin 6-phosphate [cytosol] + Pyruvate [cytosol]
   Genes: CLOINNGCF_009874135_02910 or (CLOINNGCF_009874135_12735 and CLOINNGCF_009874135_15375) or (CLOINNGCF_009874135_12735 and CLOINNGCF_009874135_15375 and CLOINNGCF_009874135_19435)
   Rhea 34943, 34944; MetaNetX MNXR95932

13. L-arabinose transport via ABC system (ARBabc), EC 3.6.3.17
   L-Arabinose [extracellular space] + ATP [cytosol] + H2O [cytosol] => ADP [cytosol] + L-Arabinose [cytosol] + H+ [cytosol] + Phosphate [cytosol]
   Genes: CLOINNGCF_009874135_17945 and CLOINNGCF_009874135_17950
   MetaNetX MNXR95935

14. L-arabinose transport via proton symport (ARBt2r)
   L-Arabinose [extracellular space] + H+ [extracellular space] => L-Arabinose [cytosol] + H+ [cytosol]
   Genes: CLOINNGCF_009874135_18235
   MetaNetX MNXR95936

15. L-ascorbate transport via PEP:Pyr PTS (ASCBpts)
   L-Ascorbate [extracellular space] + Phosphoenolpyruvate [cytosol] => L-ascorbate-6-phosphate [cytosol] + Pyruvate [cytosol]
   Genes: CLOINNGCF_009874135_05830 and CLOINNGCF_009874135_05835 and CLOINNGCF_009874135_12735 and CLOINNGCF_009874135_15375

16. L-aspartate transport via ABC system (ASPabc), EC 3.6.3.21
   L-Aspartate [extracellular space] + ATP [cytosol] + H2O [cytosol] => ADP [cytosol] + L-Aspartate [cytosol] + H+ [cytosol] + Phosphate [cytosol]
   Genes: CLOINNGCF_009874135_02795 or CLOINNGCF_009874135_05405 or CLOINNGCF_009874135_05410 or CLOINNGCF_009874135_06780 or (CLOINNGCF_009874135_06775 and CLOINNGCF_009874135_22145)
   Rhea 29039, 29040; MetaNetX MNXR96103

17. Biotin ABC transporter (BTNt)
   ATP [cytosol] + Biotin [extracellular space] + H2O [cytosol] => ADP [cytosol] + Biotin [cytosol] + H+ [cytosol] + Phosphate [cytosol]
   Genes: CLOINNGCF_009874135_05370 and CLOINNGCF_009874135_19460 and CLOINNGCF_009874135_19465 and CLOINNGCF_009874135_19470

18. Calcium efflux  via ABC system (CA2abc1), EC 3.6.3.8
   ATP [cytosol] + Calcium [cytosol] + H2O [cytosol] => ADP [cytosol] + Calcium [extracellular space] + H+ [cytosol] + Phosphate [cytosol]
   Genes: CLOINNGCF_009874135_12260
   Rhea 18105, 18106; MetaNetX MNXR96435

19. Cadmium transport out via ABC system (CD2abc1), EC 3.6.3.3, 3.6.3.46
   ATP [cytosol] + Cadmium [cytosol] + H2O [cytosol] => ADP [cytosol] + Cadmium [extracellular space] + H+ [cytosol] + Phosphate [cytosol]
   Genes: CLOINNGCF_009874135_02700
   Rhea 12132, 12133; MetaNetX MNXR96495

20. Choline sulfate transport in via ABC system (CHOLSabc_1)
   ATP [cytosol] + Choline sulfate [extracellular space] + H2O [cytosol] => ADP [cytosol] + Choline sulfate [cytosol] + H+ [cytosol] + Phosphate [cytosol]
   Genes: CLOINNGCF_009874135_15630 or CLOINNGCF_009874135_16460
   MetaNetX MNXR96706

21. L-cysteine transport via ABC system (CYSabc), EC 3.6.3.21
   ATP [cytosol] + L-Cysteine [extracellular space] + H2O [cytosol] => ADP [cytosol] + L-Cysteine [cytosol] + H+ [cytosol] + Phosphate [cytosol]
   Genes: CLOINNGCF_009874135_02795 or CLOINNGCF_009874135_05405 or CLOINNGCF_009874135_05410 or CLOINNGCF_009874135_06780 or CLOINNGCF_009874135_16340
   Rhea 29783, 29784; MetaNetX MNXR97025

22. D-alanine transport via proton symport (DALAt2r)
   D-Alanine [extracellular space] + H+ [extracellular space] => D-Alanine [cytosol] + H+ [cytosol]
   Genes: CLOINNGCF_009874135_02680 or CLOINNGCF_009874135_21030
   Rhea 28903, 28904; MetaNetX MNXR97135

23. Dipeptide transport via ABC system  ala asp (DIPEPabc1)
   Ala L asp L [extracellular space] + ATP [cytosol] + H2O [cytosol] => ADP [cytosol] + Ala L asp L [cytosol] + H+ [cytosol] + Phosphate [cytosol]
   Genes: CLOINNGCF_009874135_01350 and CLOINNGCF_009874135_01410 and CLOINNGCF_009874135_01415 and CLOINNGCF_009874135_01420
   Rhea 37263, 37264; MetaNetX MNXR97467

24. Dipeptide transport via ABC system  gly glu (DIPEPabc10)
   ATP [cytosol] + Gly glu L [extracellular space] + H2O [cytosol] => ADP [cytosol] + Gly glu L [cytosol] + H+ [cytosol] + Phosphate [cytosol]
   Genes: CLOINNGCF_009874135_01350 and CLOINNGCF_009874135_01410 and CLOINNGCF_009874135_01415 and CLOINNGCF_009874135_01420
   MetaNetX MNXR97468

25. Dipeptide transport via ABC system  met ala (DIPEPabc12)
   ATP [cytosol] + H2O [cytosol] + Met L ala L C8H16N2O3S [extracellular space] => ADP [cytosol] + H+ [cytosol] + Met L ala L C8H16N2O3S [cytosol] + Phosphate [cytosol]
   Genes: CLOINNGCF_009874135_01350 and CLOINNGCF_009874135_01410 and CLOINNGCF_009874135_01415 and CLOINNGCF_009874135_01420
   MetaNetX MNXR97470

26. Dipeptide transport via ABC system  gly asp (DIPEPabc13)
   ATP [cytosol] + Gly asp L [extracellular space] + H2O [cytosol] => ADP [cytosol] + Gly asp L [cytosol] + H+ [cytosol] + Phosphate [cytosol]
   Genes: CLOINNGCF_009874135_01350 and CLOINNGCF_009874135_01410 and CLOINNGCF_009874135_01415 and CLOINNGCF_009874135_01420
   MetaNetX MNXR142734

27. Dipeptide transport via ABC system  gly pro L (DIPEPabc14)
   ATP [cytosol] + Gly pro L C7H12N2O3 [extracellular space] + H2O [cytosol] => ADP [cytosol] + Gly pro L C7H12N2O3 [cytosol] + H+ [cytosol] + Phosphate [cytosol]
   Genes: CLOINNGCF_009874135_01350 and CLOINNGCF_009874135_01410 and CLOINNGCF_009874135_01415 and CLOINNGCF_009874135_01420
   MetaNetX MNXR97472

28. Dipeptide transport via ABC system  cgly (DIPEPabc15)
   ATP [cytosol] + Cys Gly [extracellular space] + H2O [cytosol] => ADP [cytosol] + Cys Gly [cytosol] + H+ [cytosol] + Phosphate [cytosol]
   Genes: CLOINNGCF_009874135_01350 and CLOINNGCF_009874135_01410 and CLOINNGCF_009874135_01415 and CLOINNGCF_009874135_01420
   MetaNetX MNXR96656

29. Dipeptide transport via ABC system  ala glu (DIPEPabc3)
   Ala L glu L [extracellular space] + ATP [cytosol] + H2O [cytosol] => ADP [cytosol] + Ala L glu L [cytosol] + H+ [cytosol] + Phosphate [cytosol]
   Genes: CLOINNGCF_009874135_01350 and CLOINNGCF_009874135_01410 and CLOINNGCF_009874135_01415 and CLOINNGCF_009874135_01420
   MetaNetX MNXR97474

30. Dipeptide transport via ABC system  gly asn (DIPEPabc8)
   ATP [cytosol] + Gly asn L [extracellular space] + H2O [cytosol] => ADP [cytosol] + Gly asn L [cytosol] + H+ [cytosol] + Phosphate [cytosol]
   Genes: CLOINNGCF_009874135_01350 and CLOINNGCF_009874135_01410 and CLOINNGCF_009874135_01415 and CLOINNGCF_009874135_01420
   MetaNetX MNXR97479

31. D-serine transport via proton symport (DSERt2)
   H+ [extracellular space] + D-Serine [extracellular space] => H+ [cytosol] + D-Serine [cytosol]
   Genes: CLOINNGCF_009874135_02680
   MetaNetX MNXR97798

32. Iron (II) transport via ABC system (FE2abc)
   ATP [cytosol] + Fe2+ [extracellular space] + H2O [cytosol] => ADP [cytosol] + Fe2+ [cytosol] + H+ [cytosol] + Phosphate [cytosol]
   Genes: CLOINNGCF_009874135_06440 or CLOINNGCF_009874135_08410 or CLOINNGCF_009874135_10055 or CLOINNGCF_009874135_13555 or (CLOINNGCF_009874135_06440 and CLOINNGCF_009874135_06445)
   MetaNetX MNXR99504

33. Iron (III) transport via ABC system (FE3abc), EC 3.6.3.30
   ATP [cytosol] + Iron (Fe3+) [extracellular space] + H2O [cytosol] => ADP [cytosol] + Iron (Fe3+) [cytosol] + H+ [cytosol] + Phosphate [cytosol]
   Genes: CLOINNGCF_009874135_00870 or CLOINNGCF_009874135_00875 or CLOINNGCF_009874135_00880 or CLOINNGCF_009874135_19505 or (CLOINNGCF_009874135_00870 and CLOINNGCF_009874135_00875) or (CLOINNGCF_009874135_00870 and CLOINNGCF_009874135_00880) or (CLOINNGCF_009874135_00875 and CLOINNGCF_009874135_00880) or (CLOINNGCF_009874135_00870 and CLOINNGCF_009874135_00875 and CLOINNGCF_009874135_00880)
   Rhea 12332, 12333; MetaNetX MNXR99525

34. Iron  III  dicitrate transport via ABC system (FEDCabc)
   ATP [cytosol] + 2 Citrate [extracellular space] + Iron (Fe3+) [extracellular space] + H2O [cytosol] => ADP [cytosol] + 2 Citrate [cytosol] + Iron (Fe3+) [cytosol] + H+ [cytosol] + Phosphate [cytosol]
   Genes: CLOINNGCF_009874135_00870 or CLOINNGCF_009874135_00880 or (CLOINNGCF_009874135_00870 and CLOINNGCF_009874135_00880)
   MetaNetX MNXR99538

35. D-fructose transport via PEP:Pyr PTS (FRUpts)
   D-Fructose [extracellular space] + Phosphoenolpyruvate [cytosol] => D-Fructose 1-phosphate [cytosol] + Pyruvate [cytosol]
   Genes: CLOINNGCF_009874135_09485 or CLOINNGCF_009874135_14270 or (CLOINNGCF_009874135_03870 and CLOINNGCF_009874135_03875) or (CLOINNGCF_009874135_05335 and CLOINNGCF_009874135_05805) or (CLOINNGCF_009874135_11865 and CLOINNGCF_009874135_11870) or (CLOINNGCF_009874135_12040 and CLOINNGCF_009874135_12045) or (CLOINNGCF_009874135_01720 and CLOINNGCF_009874135_12735 and CLOINNGCF_009874135_15375) or (CLOINNGCF_009874135_03080 and CLOINNGCF_009874135_03085 and CLOINNGCF_009874135_06480) or (CLOINNGCF_009874135_09490 and CLOINNGCF_009874135_12735 and CLOINNGCF_009874135_15375) or (CLOINNGCF_009874135_10035 and CLOINNGCF_009874135_12735 and CLOINNGCF_009874135_15375) or (CLOINNGCF_009874135_10040 and CLOINNGCF_009874135_12735 and CLOINNGCF_009874135_15375) or (CLOINNGCF_009874135_10045 and CLOINNGCF_009874135_12735 and CLOINNGCF_009874135_15375) or (CLOINNGCF_009874135_12735 and CLOINNGCF_009874135_14270 and CLOINNGCF_009874135_15375) or (CLOINNGCF_009874135_07250 and CLOINNGCF_009874135_07255 and CLOINNGCF_009874135_09955 and CLOINNGCF_009874135_11030) or (CLOINNGCF_009874135_11130 and CLOINNGCF_009874135_16795 and CLOINNGCF_009874135_17450 and CLOINNGCF_009874135_19655) or (CLOINNGCF_009874135_22085 and CLOINNGCF_009874135_22090 and CLOINNGCF_009874135_22095 and CLOINNGCF_009874135_22105) or (CLOINNGCF_009874135_11025 and CLOINNGCF_009874135_12735 and CLOINNGCF_009874135_15375 and CLOINNGCF_009874135_19765 and CLOINNGCF_009874135_19775)
   MetaNetX MNXR99661

36. Galactitol transport via PEP:Pyr PTS (GALTpts)
   Galactitol [extracellular space] + Phosphoenolpyruvate [cytosol] => Galactitol 1-phosphate [cytosol] + Pyruvate [cytosol]
   Genes: (CLOINNGCF_009874135_12735 and CLOINNGCF_009874135_15375) or (CLOINNGCF_009874135_01915 and CLOINNGCF_009874135_04055 and CLOINNGCF_009874135_04065) or (CLOINNGCF_009874135_01915 and CLOINNGCF_009874135_05590 and CLOINNGCF_009874135_17190) or (CLOINNGCF_009874135_01920 and CLOINNGCF_009874135_04055 and CLOINNGCF_009874135_10830) or (CLOINNGCF_009874135_01915 and CLOINNGCF_009874135_04055 and CLOINNGCF_009874135_12735 and CLOINNGCF_009874135_15375 and CLOINNGCF_009874135_17190)
   MetaNetX MNXR100018

37. D-glucosamine transport via PEP:Pyr PTS (GAMpts)
   D-Glucosamine [extracellular space] + Phosphoenolpyruvate [cytosol] => D-Glucosamine 6-phosphate [cytosol] + Pyruvate [cytosol]
   Genes: CLOINNGCF_009874135_08455 or CLOINNGCF_009874135_19435 or (CLOINNGCF_009874135_12735 and CLOINNGCF_009874135_15375) or (CLOINNGCF_009874135_12735 and CLOINNGCF_009874135_15375 and CLOINNGCF_009874135_18480)
   MetaNetX MNXR100034

38. D-glucose transport via ABC system (GLCabc), EC 3.6.3.17
   ATP [cytosol] + D-Glucose [extracellular space] + H2O [cytosol] => ADP [cytosol] + D-Glucose [cytosol] + H+ [cytosol] + Phosphate [cytosol]
   Genes: CLOINNGCF_009874135_18345 or (CLOINNGCF_009874135_03965 and CLOINNGCF_009874135_17945 and CLOINNGCF_009874135_17950)
   MetaNetX MNXR100236

39. D-glucose transport via PEP:Pyr PTS (GLCpts)
   D-Glucose [extracellular space] + Phosphoenolpyruvate [cytosol] => D-Glucose 6-phosphate [cytosol] + Pyruvate [cytosol]
   Genes: CLOINNGCF_009874135_14915 or CLOINNGCF_009874135_16280 or CLOINNGCF_009874135_18870 or CLOINNGCF_009874135_19435 or (CLOINNGCF_009874135_09875 and CLOINNGCF_009874135_18860) or (CLOINNGCF_009874135_10035 and CLOINNGCF_009874135_12735 and CLOINNGCF_009874135_15375) or (CLOINNGCF_009874135_10040 and CLOINNGCF_009874135_12735 and CLOINNGCF_009874135_15375) or (CLOINNGCF_009874135_10045 and CLOINNGCF_009874135_12735 and CLOINNGCF_009874135_15375) or (CLOINNGCF_009874135_11890 and CLOINNGCF_009874135_12735 and CLOINNGCF_009874135_15375) or (CLOINNGCF_009874135_10025 and CLOINNGCF_009874135_11890 and CLOINNGCF_009874135_12735 and CLOINNGCF_009874135_15375)
   MetaNetX MNXR100237

40. L-glutamine transport via ABC system (GLNabc), EC 3.6.3.21
   ATP [cytosol] + L-Glutamine [extracellular space] + H2O [cytosol] => ADP [cytosol] + L-Glutamine [cytosol] + H+ [cytosol] + Phosphate [cytosol]
   Genes: CLOINNGCF_009874135_02795 or CLOINNGCF_009874135_05405 or CLOINNGCF_009874135_05410 or CLOINNGCF_009874135_06780 or CLOINNGCF_009874135_16340
   Rhea 29895, 29896; MetaNetX MNXR100258

41. L-glutamate transport via ABC system (GLUabc), EC 3.6.3.21
   ATP [cytosol] + L-Glutamate [extracellular space] + H2O [cytosol] => ADP [cytosol] + L-Glutamate [cytosol] + H+ [cytosol] + Phosphate [cytosol]
   Genes: CLOINNGCF_009874135_02795 or CLOINNGCF_009874135_05405 or CLOINNGCF_009874135_05410 or CLOINNGCF_009874135_06780 or (CLOINNGCF_009874135_06775 and CLOINNGCF_009874135_22145)
   Rhea 29035, 29036; MetaNetX MNXR100299

42. Na+/glutamate symport (GLUt4)
   L-Glutamate [extracellular space] + Sodium [extracellular space] => L-Glutamate [cytosol] + Sodium [cytosol]
   Genes: CLOINNGCF_009874135_19480
   Rhea 29031, 29032; MetaNetX MNXR100285

43. Glycine betaine transport via ABC system (GLYBabc)
   ATP [cytosol] + Glycine betaine [extracellular space] + H2O [cytosol] => ADP [cytosol] + Glycine betaine [cytosol] + H+ [cytosol] + Phosphate [cytosol]
   Genes: CLOINNGCF_009874135_04500 or CLOINNGCF_009874135_15630 or CLOINNGCF_009874135_16460 or (CLOINNGCF_009874135_15630 and CLOINNGCF_009874135_21620 and CLOINNGCF_009874135_21625)
   Rhea 32783, 32784; MetaNetX MNXR100314

44. Sn-Glycerol 3-phosphate transport via ABC system (GLYC3Pabc), EC 3.6.3.20
   ATP [cytosol] + Glycerol 3-phosphate [extracellular space] + H2O [cytosol] => ADP [cytosol] + Glycerol 3-phosphate [cytosol] + H+ [cytosol] + Phosphate [cytosol]
   Genes: CLOINNGCF_009874135_03965
   Rhea 21668, 21669; MetaNetX MNXR100320

45. Gly-Cys ABC transporters (GLYCYSabc)
   ATP [cytosol] + Gly-Cys [extracellular space] + H2O [cytosol] => ADP [cytosol] + Gly-Cys [cytosol] + Phosphate [cytosol]

46. Dipeptide transport via ABC system gly-gln (GLYGLNtr)
   ATP [cytosol] + Gly-Gln [extracellular space] + H2O [cytosol] => ADP [cytosol] + Gly-Gln [cytosol] + H+ [cytosol] + Phosphate [cytosol]

47. Tripeptide transport (GLYGLYGLNtr)
   ATP [cytosol] + Glycine-glycine-glutamine tripeptide [extracellular space] + H2O [cytosol] => ADP [cytosol] + Glycine-glycine-glutamine tripeptide [cytosol] + H+ [cytosol] + Phosphate [cytosol]

48. Gly-Leu ABC transporters (GLYLEUtr)
   ATP [cytosol] + Gly-Leu [extracellular space] + H2O [cytosol] => ADP [cytosol] + Gly-Leu [cytosol] + Phosphate [cytosol]

49. Dipeptide transport via ABC system gly-met (GLYMETtr)
   ATP [cytosol] + Gly-Met [extracellular space] + H2O [cytosol] => ADP [cytosol] + Gly-Met [cytosol] + H+ [cytosol] + Phosphate [cytosol]

50. Gly-Phe ABC transporters (GLYPHEtr)
   ATP [cytosol] + Gly-Phe [extracellular space] + H2O [cytosol] => ADP [cytosol] + Gly-Phe [cytosol] + Phosphate [cytosol]

51. Gly-Try ABC transporters (GLYTYRabc)
   ATP [cytosol] + Gly-Tyr [extracellular space] + H2O [cytosol] => ADP [cytosol] + Gly-Tyr [cytosol] + Phosphate [cytosol]

52. Glutathione transport (GTHRDt2_1)
   ATP [cytosol] + Reduced glutathione [extracellular space] + H2O [cytosol] => ADP [cytosol] + Reduced glutathione [cytosol] + H+ [cytosol] + Phosphate [cytosol]
   Genes: CLOINNGCF_009874135_15350 or CLOINNGCF_009874135_16340 or CLOINNGCF_009874135_22145

53. H2s transport (diffusion) (H2St1)
   Hydrogen sulfide [cytosol] <=> Hydrogen sulfide [extracellular space]
   Genes: none (spontaneous)
   MetaNetX MNXR100494

54. L-histidine transport via ABC system (HISabc), EC 3.6.3.21
   ATP [cytosol] + H2O [cytosol] + L-Histidine [extracellular space] => ADP [cytosol] + H+ [cytosol] + L-Histidine [cytosol] + Phosphate [cytosol]
   Genes: CLOINNGCF_009874135_02795 or CLOINNGCF_009874135_05405 or CLOINNGCF_009874135_05410 or CLOINNGCF_009874135_06780
   Rhea 29891, 29892; MetaNetX MNXR100644

55. Hydroquinone transport inout via proton symport (HQNt6)
   H+ [extracellular space] + Hydroquinone [extracellular space] <=> H+ [cytosol] + Hydroquinone [cytosol]
   MetaNetX MNXR100703

56. L-isoleucine transport via ABC system (ILEabc)
   ATP [cytosol] + H2O [cytosol] + L-Isoleucine [extracellular space] => ADP [cytosol] + H+ [cytosol] + L-Isoleucine [cytosol] + Phosphate [cytosol]
   Genes: CLOINNGCF_009874135_02795 or CLOINNGCF_009874135_05405 or CLOINNGCF_009874135_05410 or CLOINNGCF_009874135_06780 or (CLOINNGCF_009874135_01430 and CLOINNGCF_009874135_01435 and CLOINNGCF_009874135_01440 and CLOINNGCF_009874135_01445 and CLOINNGCF_009874135_01450)
   Rhea 29819, 29820; MetaNetX MNXR100821

57. L isoleucine reversible transport via proton symport (ILEt2r)
   H+ [extracellular space] + L-Isoleucine [extracellular space] => H+ [cytosol] + L-Isoleucine [cytosol]
   Genes: CLOINNGCF_009874135_18335 or CLOINNGCF_009874135_20065 or (CLOINNGCF_009874135_18330 and CLOINNGCF_009874135_18335)
   MetaNetX MNXR100822

58. Inositol transport in via ABC transport (INSTabc)
   ATP [cytosol] + H2O [cytosol] + Myo-Inositol [extracellular space] => ADP [cytosol] + H+ [cytosol] + Myo-Inositol [cytosol] + Phosphate [cytosol]
   Genes: CLOINNGCF_009874135_18345
   MetaNetX MNXR100846

59. Potassium ABC transporter (Kabc), EC 3.6.3.10, 3.6.3.12
   ATP [cytosol] + H2O [cytosol] + Potassium [extracellular space] => ADP [cytosol] + H+ [cytosol] + Potassium [cytosol] + Phosphate [cytosol]
   Genes: CLOINNGCF_009874135_06145 or (CLOINNGCF_009874135_06135 and CLOINNGCF_009874135_06140)
   Rhea 16777, 16778; MetaNetX MNXR100657

60. Potassium transport via uniport (facilitated diffusion) (Kt1)
   Potassium [extracellular space] <=> Potassium [cytosol]
   Genes: CLOINNGCF_009874135_06110 or CLOINNGCF_009874135_20435 or (CLOINNGCF_009874135_06115 and CLOINNGCF_009874135_06120)
   Rhea 29463, 29464; MetaNetX MNXR100950

61. L-leucine transport via ABC system (LEUabc)
   ATP [cytosol] + H2O [cytosol] + L-Leucine [extracellular space] => ADP [cytosol] + H+ [cytosol] + L-Leucine [cytosol] + Phosphate [cytosol]
   Genes: CLOINNGCF_009874135_02795 or CLOINNGCF_009874135_05405 or CLOINNGCF_009874135_05410 or CLOINNGCF_009874135_06780 or (CLOINNGCF_009874135_01430 and CLOINNGCF_009874135_01435 and CLOINNGCF_009874135_01440 and CLOINNGCF_009874135_01445 and CLOINNGCF_009874135_01450)
   Rhea 29807, 29808; MetaNetX MNXR101054